A KEGG organism pathway
Organism: Serratia sp. HRI (Prokaryotes > Bacteria > Enterobacteria > Serratia)
Derived from the reference map by orthology, which does not show that the pathway is active here.
Only part of this genome's gene assignments is listed here.

Reaction sequence 1:
Step 1: L-Glutamine => Carbamoyl phosphate. 2 ATP + L-Glutamine + HCO3- + H2O <=> 2 ADP + Orthophosphate + L-Glutamate + Carbamoyl phosphate (R00575, EC 6.3.5.5). Catalysed by carbamoyl-phosphate synthase large subunit: carB (GF111_09505); carbamoyl-phosphate synthase small subunit: carA (GF111_09510).
Step 2: Carbamoyl phosphate => N-Carbamoyl-L-aspartate. Carbamoyl phosphate + L-Aspartate <=> Orthophosphate + N-Carbamoyl-L-aspartate (R01397, EC 2.1.3.2). Catalysed by aspartate carbamoyltransferase catalytic subunit: pyrB (GF111_10550); aspartate carbamoyltransferase regulatory subunit: pyrI (GF111_10555).
Step 3: N-Carbamoyl-L-aspartate <=> (S)-Dihydroorotate. (S)-Dihydroorotate + H2O <=> N-Carbamoyl-L-aspartate (R01993, EC 3.5.2.3). Catalysed by dihydroorotase: pyrC (GF111_02995), GF111_15725.
Step 4: (S)-Dihydroorotate <=> Orotate. (S)-Dihydroorotate + Quinone <=> Orotate + Hydroquinone (R01868, EC 1.3.5.2). Catalysed by dihydroorotate dehydrogenase: pyrD (GF111_03715).
Step 5: Orotate + 5-Phospho-alpha-D-ribose 1-diphosphate <=> Orotidine 5'-phosphate. Orotidine 5'-phosphate + Diphosphate <=> Orotate + 5-Phospho-alpha-D-ribose 1-diphosphate (R01870, EC 2.4.2.10). Catalysed by orotate phosphoribosyltransferase: pyrE (GF111_13265).
Step 6: Orotidine 5'-phosphate => UMP. Orotidine 5'-phosphate <=> UMP + CO2 (R00965, EC 4.1.1.23). Catalysed by orotidine-5'-phosphate decarboxylase: pyrF (GF111_24985).

Reaction sequence 2:
Step 1: UDP => dUDP. dUDP + Thioredoxin disulfide + H2O <=> Thioredoxin + UDP (R02018, EC 1.17.4.1). Catalysed by ribonucleoside-diphosphate reductase alpha chain: nrdE (GF111_18335), nrdA (GF111_20800); ribonucleoside-diphosphate reductase beta chain: nrdF (GF111_18330), nrdB (GF111_20795).
Step 2: dUDP <=> dUTP. ATP + dUDP <=> ADP + dUTP (R02331, EC 2.7.4.6). Catalysed by nucleoside-diphosphate kinase: ndk (GF111_19030).
Step 3: dUTP => dUMP. dUTP + H2O <=> dUMP + Diphosphate (R02100, EC 3.6.1.23). Catalysed by dUTP diphosphatase: dut (GF111_13275).
Step 4: dUMP => dTMP. dUMP + 5,10-Methylenetetrahydrofolate <=> Dihydrofolate + dTMP (R02101, EC 2.1.1.45). Catalysed by thymidylate synthase: thyA (GF111_17795).
Step 5: dTMP => dTDP. ATP + dTMP <=> ADP + dTDP (R02094, EC 2.7.4.9). Catalysed by dTMP kinase: tmk (GF111_02920).
Step 6: dTDP <=> dTTP. ATP + dTDP <=> ADP + dTTP (R02093, EC 2.7.4.6). Catalysed by nucleoside-diphosphate kinase: ndk.

Reaction sequence 3:
Step 1: UMP <=> UDP. ATP + UMP <=> ADP + UDP (R00158, EC 2.7.4.22). Catalysed by uridylate kinase: pyrH (GF111_17985).
Step 2: UDP <=> UTP. ATP + UDP <=> ADP + UTP (R00156, EC 2.7.4.6). Catalysed by nucleoside-diphosphate kinase: ndk.
Step 3: UTP => CTP. ATP + UTP + Ammonia <=> ADP + Orthophosphate + CTP (R00571, EC 6.3.4.2). Catalysed by CTP synthase: pyrG (GF111_09065). Alternatively: ATP + UTP + L-Glutamine + H2O <=> ADP + Orthophosphate + CTP + L-Glutamate (R00573, EC 6.3.4.2). Catalysed by CTP synthase: pyrG.
Step 4: CTP <=> CDP. ATP + CDP <=> ADP + CTP (R00570, EC 2.7.4.6). Catalysed by nucleoside-diphosphate kinase: ndk.

Reaction sequence 4:
Step 1: ADP => dADP. dADP + Thioredoxin disulfide + H2O <=> Thioredoxin + ADP (R02017, EC 1.17.4.1). Catalysed by ribonucleoside-diphosphate reductase alpha chain: nrdE, nrdA; ribonucleoside-diphosphate reductase beta chain: nrdF, nrdB.
Step 2: dADP => dATP. ATP + dADP <=> ADP + dATP (R01137, EC 2.7.4.6). Catalysed by nucleoside-diphosphate kinase: ndk.
Step 3: New starting compound: GDP => dGDP. dGDP + Thioredoxin disulfide + H2O <=> GDP + Thioredoxin (R02019, EC 1.17.4.1). Catalysed by ribonucleoside-diphosphate reductase alpha chain: nrdE, nrdA; ribonucleoside-diphosphate reductase beta chain: nrdF, nrdB.
Step 4: dGDP => dGTP. ATP + dGDP <=> ADP + dGTP (R01857, EC 2.7.4.6). Catalysed by nucleoside-diphosphate kinase: ndk.
Step 5: New starting compound: CDP => dCDP. dCDP + Thioredoxin disulfide + H2O <=> Thioredoxin + CDP (R02024, EC 1.17.4.1). Catalysed by ribonucleoside-diphosphate reductase alpha chain: nrdE, nrdA; ribonucleoside-diphosphate reductase beta chain: nrdF, nrdB.
Step 6: dCDP <=> dCTP. ATP + dCDP <=> ADP + dCTP (R02326, EC 2.7.4.6). Catalysed by nucleoside-diphosphate kinase: ndk.
Step 7: New starting compound: UDP => dUDP. Reaction R02018 (nrdE, nrdA, nrdF, nrdB), as in step 1 of reaction sequence 2.
Step 8: dUDP <=> dUTP. Reaction R02331 (ndk), as in step 2 of reaction sequence 2.

Further reactions:
  3-Ureidopropionate => beta-Alanine. 3-Ureidopropionate + H2O <=> beta-Alanine + CO2 + Ammonia (R00905, EC 3.5.1.6). Catalysed by beta-ureidopropionase / N-carbamoyl-L-amino-acid hydrolase: GF111_25865.
  (R)-3-Ureidoisobutyrate => (R)-3-Amino-2-methylpropanoate. (R)-3-Ureidoisobutyrate + H2O <=> (R)-3-Amino-2-methylpropanoate + CO2 + Ammonia (R04666, EC 3.5.1.6). Catalysed by beta-ureidopropionase / N-carbamoyl-L-amino-acid hydrolase: GF111_25865.
  3-Oxopropanoate => 3-Hydroxypropanoate. 3-Hydroxypropanoate + NADP+ <=> 3-Oxopropanoate + NADPH + H+ (R09289, EC 1.1.1.-). Catalysed by 3-hydroxy acid dehydrogenase / malonic semialdehyde reductase: ydfG (GF111_00835).
  Uracil => UMP. UMP + Diphosphate <=> Uracil + 5-Phospho-alpha-D-ribose 1-diphosphate (R00966, EC 2.4.2.9). Catalysed by uracil phosphoribosyltransferase: upp (GF111_19440).
  UMP => Uridine. UMP + H2O <=> Uridine + Orthophosphate (R00963, EC 3.1.3.5). Catalysed by 5'-nucleotidase: GF111_06575; 5'/3'-nucleotidase: surE (GF111_08930); 5'-nucleotidase / UDP-sugar diphosphatase: ushA (GF111_07480).
  Uridine => UMP. ATP + Uridine <=> ADP + UMP (R00964, EC 2.7.1.48). Catalysed by uridine kinase: udk (GF111_04705).
  UMP => Uracil. UMP + H2O <=> Uracil + D-Ribose 5-phosphate (R12955, EC 3.2.2.10). Catalysed by pyrimidine/purine-5'-nucleotide nucleosidase: ppnN (GF111_17910).
  Uridine => UMP. UTP + Uridine <=> UDP + UMP (R00967). Catalysed by uridine kinase: udk.
  Uridine => UMP. GTP + Uridine <=> GDP + UMP (R00968, EC 2.7.1.48). Catalysed by uridine kinase: udk.
  Uridine => UMP. ITP + Uridine <=> IDP + UMP (R00970). Catalysed by uridine kinase: udk.
  Uridine => Uracil. Uridine + H2O <=> Uracil + D-Ribose (R01080, EC 3.2.2.3). Catalysed by pyrimidine-specific ribonucleoside hydrolase: rihA (GF111_06680); inosine/uridine nucleosidase: GF111_15615.
  Uridine <=> Uracil. Uridine + Orthophosphate <=> Uracil + alpha-D-Ribose 1-phosphate (R01876, EC 2.4.2.2, 2.4.2.3). Catalysed by uridine phosphorylase: udp (GF111_11760); purine/pyrimidine-nucleoside phosphorylase: ppnP (GF111_08095).
  Uridine => UMP. dGTP + Uridine <=> dGDP + UMP (R01880). Catalysed by uridine kinase: udk.
  Uridine => UMP. dTTP + Uridine <=> dTDP + UMP (R02097). Catalysed by uridine kinase: udk.
  Uridine => UMP. dCTP + Uridine <=> dCDP + UMP (R02327). Catalysed by uridine kinase: udk.
  Uridine => UMP. dUTP + Uridine <=> dUDP + UMP (R02332). Catalysed by uridine kinase: udk.
  dUMP => dUDP. ATP + dUMP <=> ADP + dUDP (R02098, EC 2.7.4.9). Catalysed by dTMP kinase: tmk.
  dUMP => Deoxyuridine. dUMP + H2O <=> Deoxyuridine + Orthophosphate (R02102, EC 3.1.3.5, 3.1.3.89). Catalysed by 5'-nucleotidase: GF111_06575; 5'/3'-nucleotidase: surE; 5'-deoxynucleotidase: yfbR (GF111_20615); 5'-nucleotidase / UDP-sugar diphosphatase: ushA.
  Deoxyuridine => dUMP. ATP + Deoxyuridine <=> ADP + dUMP (R02099, EC 2.7.1.21). Catalysed by thymidine kinase: GF111_24710.
  Deoxyuridine <=> Uracil. Deoxyuridine + Orthophosphate <=> Uracil + 2-Deoxy-D-ribose 1-phosphate (R02484, EC 2.4.2.3, 2.4.2.4). Catalysed by uridine phosphorylase: udp; thymidine phosphorylase: deoA (GF111_09760).
  dTMP => Thymidine. dTMP + H2O <=> Thymidine + Orthophosphate (R01569, EC 3.1.3.5, 3.1.3.89). Catalysed by 5'-nucleotidase: GF111_06575; 5'/3'-nucleotidase: surE; 5'-deoxynucleotidase: yfbR; 5'-nucleotidase / UDP-sugar diphosphatase: ushA.
  Thymidine => dTMP. ATP + Thymidine <=> ADP + dTMP (R01567, EC 2.7.1.21). Catalysed by thymidine kinase: GF111_24710.
  dTMP => Thymine. dTMP + H2O <=> Thymine + 2-Deoxy-D-ribose 1-phosphate (R12956, EC 3.2.2.10). Catalysed by pyrimidine/purine-5'-nucleotide nucleosidase: ppnN.
  Thymidine <=> Thymine + 2-Deoxy-D-ribose 1-phosphate. Thymidine + Orthophosphate <=> Thymine + 2-Deoxy-D-ribose 1-phosphate (R01570, EC 2.4.2.2, 2.4.2.4). Catalysed by thymidine phosphorylase: deoA; purine/pyrimidine-nucleoside phosphorylase: ppnP.
  dTTP => dTMP. dTTP + H2O <=> dTMP + Diphosphate (R11323, EC 3.6.1.9). Catalysed by nucleoside triphosphate diphosphatase: mazG (GF111_09100).
  UTP => UMP. UTP + H2O <=> UMP + Diphosphate (R00662, EC 3.6.1.9). Catalysed by nucleoside triphosphate diphosphatase: mazG.
  UTP => dUTP. UTP + Formate <=> dUTP + CO2 + H2O (R11635, EC 1.1.98.6). Catalysed by ribonucleoside-triphosphate reductase (formate): nrdD (GF111_10605).
  CTP => CMP. CTP + H2O <=> CMP + Diphosphate (R00515, EC 3.6.1.65, 3.6.1.9). Catalysed by nucleoside triphosphate diphosphatase: mazG; (d)CTP diphosphatase: GF111_24630.
  CMP => Cytosine. CMP + H2O <=> Cytosine + D-Ribose 5-phosphate (R00510, EC 3.2.2.10). Catalysed by pyrimidine/purine-5'-nucleotide nucleosidase: ppnN.
  Cytosine => Uracil. Cytosine + H2O <=> Uracil + Ammonia (R00974, EC 3.5.4.1). Catalysed by cytosine/creatinine deaminase: GF111_14520.
  Cytosine <=> Cytidine. Cytidine + Orthophosphate <=> Cytosine + alpha-D-Ribose 1-phosphate (R02296, EC 2.4.2.2). Catalysed by purine/pyrimidine-nucleoside phosphorylase: ppnP.
  Cytidine => CMP. ATP + Cytidine <=> ADP + CMP (R00513, EC 2.7.1.48). Catalysed by uridine kinase: udk.
  CMP => Cytidine. CMP + H2O <=> Cytidine + Orthophosphate (R00511, EC 3.1.3.5). Catalysed by 5'-nucleotidase: GF111_06575; 5'/3'-nucleotidase: surE; 5'-nucleotidase / UDP-sugar diphosphatase: ushA.
  Cytidine => CMP. UTP + Cytidine <=> UDP + CMP (R00516). Catalysed by uridine kinase: udk.
  CMP <=> CDP. ATP + CMP <=> ADP + CDP (R00512, EC 2.7.4.25). Catalysed by CMP/dCMP kinase: cmk (GF111_03875).
  dCTP => dCMP. dCTP + H2O <=> dCMP + Diphosphate (R01668, EC 3.6.1.65). Catalysed by (d)CTP diphosphatase: GF111_24630.
  dCMP => Deoxycytidine. dCMP + H2O <=> Deoxycytidine + Orthophosphate (R01664, EC 3.1.3.5, 3.1.3.89). Catalysed by 5'-nucleotidase: GF111_06575; 5'/3'-nucleotidase: surE; 5'-deoxynucleotidase: yfbR; 5'-nucleotidase / UDP-sugar diphosphatase: ushA.
  dCMP <=> dCDP. ATP + dCMP <=> ADP + dCDP (R01665, EC 2.7.4.25). Catalysed by CMP/dCMP kinase: cmk.
  2'-Deoxy-5-hydroxymethylcytidine-5'-diphosphate => 2'-Deoxy-5-hydroxymethylcytidine-5'-triphosphate. 2'-Deoxy-5-hydroxymethylcytidine-5'-diphosphate + ATP <=> 2'-Deoxy-5-hydroxymethylcytidine-5'-triphosphate + ADP (R00139, EC 2.7.4.6). Catalysed by nucleoside-diphosphate kinase: ndk.
  Deoxycytidine => Deoxyuridine. Deoxycytidine + H2O <=> Deoxyuridine + Ammonia (R02485, EC 3.5.4.5). Catalysed by cytidine deaminase: cdd (GF111_04745).
  dCTP => dUTP. dCTP + H2O <=> dUTP + Ammonia (R02325, EC 3.5.4.13). Catalysed by dCTP deaminase: dcd (GF111_04700).
  Cytidine => CMP. GTP + Cytidine <=> GDP + CMP (R00517, EC 2.7.1.48). Catalysed by uridine kinase: udk.
  Cytidine => CMP. dATP + Cytidine <=> dADP + CMP (R01548). Catalysed by uridine kinase: udk.
  Cytidine => Uridine. Cytidine + H2O <=> Uridine + Ammonia (R01878, EC 3.5.4.5). Catalysed by cytidine deaminase: cdd.
  Cytidine => CMP. dGTP + Cytidine <=> dGDP + CMP (R02091). Catalysed by uridine kinase: udk.
  Cytidine => Cytosine. Cytidine + H2O <=> Cytosine + D-Ribose (R02137, EC 3.2.2.8). Catalysed by pyrimidine-specific ribonucleoside hydrolase: rihA.
  Cytidine => CMP. dCTP + Cytidine <=> dCDP + CMP (R02371). Catalysed by uridine kinase: udk.
  Cytidine => CMP. dUTP + Cytidine <=> dUDP + CMP (R02372). Catalysed by uridine kinase: udk.
  CTP => dCTP. CTP + Formate <=> dCTP + CO2 + H2O (R11636, EC 1.1.98.6). Catalysed by ribonucleoside-triphosphate reductase (formate): nrdD.
  5-Methylcytosine => Thymine. 5-Methylcytosine + H2O <=> Thymine + Ammonia (R01411, EC 3.5.4.1). Catalysed by cytosine/creatinine deaminase: GF111_14520.
  2',3'-Cyclic UMP => 3'-UMP. 2',3'-Cyclic UMP + H2O <=> 3'-UMP (R03538, EC 3.1.4.16). Catalysed by 2',3'-cyclic-nucleotide 2'-phosphodiesterase / 3'-nucleotidase: GF111_06345, GF111_11010.
  3'-UMP => Uridine. 3'-UMP + H2O <=> Uridine + Orthophosphate (R01877, EC 3.1.3.6). Catalysed by 2',3'-cyclic-nucleotide 2'-phosphodiesterase / 3'-nucleotidase: GF111_06345, GF111_11010; 5'/3'-nucleotidase: surE.
  2',3'-Cyclic CMP => 3'-CMP. 2',3'-Cyclic CMP + H2O <=> 3'-CMP (R03929, EC 3.1.4.16). Catalysed by 2',3'-cyclic-nucleotide 2'-phosphodiesterase / 3'-nucleotidase: GF111_06345, GF111_11010.
  3'-CMP => Cytidine. 3'-CMP + H2O <=> Cytidine + Orthophosphate (R02370, EC 3.1.3.6). Catalysed by 2',3'-cyclic-nucleotide 2'-phosphodiesterase / 3'-nucleotidase: GF111_06345, GF111_11010; 5'/3'-nucleotidase: surE.

The pathway described above: Pyrimidine metabolism - Serratia sp. HRI
KEGG pathway serh00240
Class: Metabolism > Nucleotide metabolism

Modules complete in this genome:
  De novo pyrimidine biosynthesis, glutamine (+ PRPP) => UMP (M00051)
  Pyrimidine ribonucleotide biosynthesis, UMP => UDP/UTP,CDP/CTP (M00052)
  Deoxyribonucleotide biosynthesis, ADP/GDP/CDP/UDP => dATP/dGTP/dCTP/dUTP (M00053)
  Pyrimidine deoxyribonucleotide biosynthesis, UDP => dTTP (M00938)
